Acylglycerides metabolism in Homo sapiens
Subsystem of blankName (saracardoso/Metabolic_Models), a genome-scale metabolic model of Homo sapiens. It holds 21 reactions and 39 genes.

1. MAR00001, EC 3.1.1.34, 3.1.1.23
   chylomicron => chylomicron remnant + 77243 TAG-chylomicron pool  (extracellular)
   Genes: MGLL or ABHD12 or SDC1 or HSPG2 or ABHD6 or LPL or GPIHBP1
   Evidence: PMID 3942763, 1279089, 5057882, 8728311, 16200213 Closed in the default model.

2. MAR00002, EC 3.1.1.34
   H2O + TAG-chylomicron pool => 1,2-diacylglycerol-chylomicron pool + fatty acid-chylomicron pool  (extracellular)
   Genes: LPL
   KEGG R02250 Closed in the default model.

3. MAR00003, EC 3.1.1.3
   1,2-diacylglycerol-chylomicron pool + H2O => 1-acylglycerol-chylomicron pool + fatty acid-chylomicron pool  (extracellular)
   Genes: PNPLA4 or LIPE or PNPLA3 or LIPG or AADAC or DAGLA or DAGLB or LIPC or CEL or PNLIP or PNPLA2 or LIPF or PNLIPRP1 or PNLIPRP3 or PNLIPRP2
   Evidence: PMID 11040182, 1379598, 11812220, 15224187
   KEGG R02687 Closed in the default model.

4. MAR00005, EC 3.1.1.23
   1-acylglycerol-chylomicron pool + H2O => glycerol + fatty acid-chylomicron pool  (cytosol)
   Genes: MGLL or ABHD12 or ABHD6
   Evidence: PMID 2318975, 15272052, 8526865, 889853, 9341166
   KEGG R01351 Closed in the default model.

5. MAR00449, EC 1.1.5.3
   FAD + sn-glycerol-3-phosphate => DHAP + FADH2  (mitochondria)
   Genes: GPD2
   Evidence: PMID 7821823, 8687421, 8163052
   KEGG R00848; MetaNetX MNXR99875

6. MAR00668, EC 3.1.1.3
   1,2-diacylglycerol-LD-PI pool + H2O => 1-acylglycerol-LD-PI pool + H+ + fatty acid pool  (cytosol)
   Genes: PNPLA4 or LIPE or PNPLA3 or LIPG or AADAC or DAGLA or DAGLB or LIPC or CEL or PNLIP or PNPLA2 or LIPF or PNLIPRP1 or PNLIPRP3 or PNLIPRP2
   Evidence: PMID 11812220, 15224187
   KEGG R02687

7. MAR00683, EC 3.1.1.23
   1-acylglycerol-LD-PI pool + H2O => glycerol + H+ + fatty acid pool  (cytosol)
   Genes: MGLL or ABHD12 or ABHD6
   Evidence: PMID 15272052, 8526865, 889853, 9341166
   KEGG R01351 Closed in the default model.

8. MAR00669, EC 3.1.1.3
   1,2-diacylglycerol-LD-PC pool + H2O => 1-acylglycerol-LD-PC pool + H+ + fatty acid pool  (cytosol)
   Genes: PNPLA4 or LIPE or PNPLA3 or LIPG or AADAC or DAGLA or DAGLB or LIPC or CEL or PNLIP or PNPLA2 or LIPF or PNLIPRP1 or PNLIPRP3 or PNLIPRP2
   Evidence: PMID 11812220, 15224187
   KEGG R02687

9. MAR00680, EC 3.1.1.23
   1-acylglycerol-LD-PC pool + H2O => glycerol + H+ + fatty acid pool  (cytosol)
   Genes: MGLL or ABHD12 or ABHD6
   Evidence: PMID 15272052, 8526865, 889853, 9341166
   KEGG R01351 Closed in the default model.

10. MAR00670, EC 3.1.1.3
   1,2-diacylglycerol-LD-PE pool + H2O => 1-acylglycerol-LD-PE pool + H+ + fatty acid pool  (cytosol)
   Genes: PNPLA4 or LIPE or PNPLA3 or LIPG or AADAC or DAGLA or DAGLB or LIPC or CEL or PNLIP or PNPLA2 or LIPF or PNLIPRP1 or PNLIPRP3 or PNLIPRP2
   Evidence: PMID 11812220, 15224187
   KEGG R02687

11. MAR00681, EC 3.1.1.23
   1-acylglycerol-LD-PE pool + H2O => glycerol + H+ + fatty acid pool  (cytosol)
   Genes: MGLL or ABHD12 or ABHD6
   Evidence: PMID 15272052, 8526865, 889853, 9341166
   KEGG R01351 Closed in the default model.

12. MAR00671, EC 3.1.1.3
   1,2-diacylglycerol-LD-PS pool + H2O => 1-acylglycerol-LD-PS pool + H+ + fatty acid pool  (cytosol)
   Genes: PNPLA4 or LIPE or PNPLA3 or LIPG or AADAC or DAGLA or DAGLB or LIPC or CEL or PNLIP or PNPLA2 or LIPF or PNLIPRP1 or PNLIPRP3 or PNLIPRP2
   Evidence: PMID 11812220, 15224187
   KEGG R02687

13. MAR00682, EC 3.1.1.23
   1-acylglycerol-LD-PS pool + H2O => glycerol + H+ + fatty acid pool  (cytosol)
   Genes: MGLL or ABHD12 or ABHD6
   Evidence: PMID 15272052, 8526865, 889853, 9341166
   KEGG R01351 Closed in the default model.

14. MAR00672, EC 3.1.1.3
   1,2-diacylglycerol-LD-SM pool + H2O => 1-acylglycerol-LD-SM pool + H+ + fatty acid pool  (cytosol)
   Genes: PNPLA4 or LIPE or PNPLA3 or LIPG or AADAC or DAGLA or DAGLB or LIPC or CEL or PNLIP or PNPLA2 or LIPF or PNLIPRP1 or PNLIPRP3 or PNLIPRP2
   Evidence: PMID 11812220, 15224187
   KEGG R02687

15. MAR00684, EC 3.1.1.23
   1-acylglycerol-LD-SM pool + H2O => glycerol + H+ + fatty acid pool  (cytosol)
   Genes: MGLL or ABHD12 or ABHD6
   Evidence: PMID 15272052, 8526865, 889853, 9341166
   KEGG R01351 Closed in the default model.

16. MAR07588, EC 2.3.1.42
   DHAP + acyl-CoA pool => acylglycerone-phosphate + CoA  (cytosol)
   Genes: GNPAT
   KEGG R01013; MetaNetX MNXR97362 Closed in the default model.

17. MAR00604, EC 2.7.1.107
   1,2-diacylglycerol-LD-TAG pool + ATP => ADP + H+ + phosphatidate-LD-TAG pool  (cytosol)
   Genes: DGKG or DGKA or DGKD or DGKH or DGKB or DGKQ or DGKZ or DGKE or DGKI or DGKK
   KEGG R02240 Closed in the default model.

18. MAR00605, EC 2.3.1.20, 2.3.1.22
   1,2-diacylglycerol-LD-TAG pool + acyl-CoA pool => CoA + TAG-LD pool  (cytosol)
   Genes: DGAT2 or MOGAT3 or MOGAT1 or MOGAT2 or DGAT1
   Evidence: PMID 9789033
   KEGG R02251 Closed in the default model.

19. MAR00665, EC 3.1.1.3
   H2O + TAG-LD pool => 1,2-diacylglycerol-LD-TAG pool + H+ + fatty acid pool  (cytosol)
   Genes: PNPLA4 or LIPE or PNPLA3 or LIPG or AADAC or DAGLA or DAGLB or LIPC or CEL or PNLIP or PNPLA2 or LIPF or PNLIPRP1 or PNLIPRP3 or PNLIPRP2
   Evidence: PMID 11812220, 15224187
   KEGG R02250 Closed in the default model.

20. MAR00667, EC 3.1.1.3
   1,2-diacylglycerol-LD-TAG pool + H2O => 1-acylglycerol-LD-TG1 pool + H+ + fatty acid pool  (cytosol)
   Genes: PNPLA4 or LIPE or PNPLA3 or LIPG or AADAC or DAGLA or DAGLB or LIPC or CEL or PNLIP or PNPLA2 or LIPF or PNLIPRP1 or PNLIPRP3 or PNLIPRP2
   Evidence: PMID 11812220, 15224187
   KEGG R02687

21. MAR00679, EC 3.1.1.23
   1-acylglycerol-LD-TG1 pool + H2O => glycerol + H+ + fatty acid pool  (cytosol)
   Genes: MGLL or ABHD12 or ABHD6
   Evidence: PMID 15272052, 8526865, 889853, 9341166
   KEGG R01351 Closed in the default model.